AGORA2 Salmonella enterica subsp enterica serovar Hadar str RI 05P066: Ascorbate and aldarate metabolism
Organism: Salmonella enterica subsp enterica serovar Hadar str RI 05P066
9 reactions and 16 genes.

1. 2-Dehydro-3-deoxy-L-arabinonate hydro-lyase, EC 4.2.1.43
   2-Dehydro-3-deoxy-L-pentonate → 2,5-Dioxopentanoate + H2O  (cytosol)
   Genes: WP_000048160.1 or SEH_RS08045

2. L-ascorbate 6-phosphate lactonase, EC 3.1.1.-
   L-ascorbate-6-phosphate + H2O → 3-keto-L-gulonate-6-phosphate + H+  (cytosol)
   Genes: SEH_RS22845

3. galactarate dehydratase, EC 4.2.1.42
   D-Galactarate → 5-Dehydro-4-deoxy-D-glucarate + H2O  (cytosol)
   Genes: (SEH_RS20630 or WP_000739136.1) or (WP_000822143.1 or WP_000697841.1 or SEH_RS08105 or SEH_RS22490)

4. 5-Dehydro-4-deoxy-D-glucarate hydro-lyase (decarboxylating), irreversible
   5-Dehydro-4-deoxy-D-glucarate + H+ → 2,5-Dioxopentanoate + CO2 + H2O  (cytosol)
   Genes: WP_000565902.1

5. 5-dehydro-4-deoxyglucarate aldolase, EC 4.1.2.20
   5-Dehydro-4-deoxy-D-glucarate → 2-Hydroxy-3-oxopropanoate + Pyruvate  (cytosol)
   Genes: SEH_RS20635

6. 2-dehydro-3-deoxyglucarate aldolase (EC 4.1.2.20)
   2-Hydroxy-3-oxopropanoate + Pyruvate ⇌ 2-Dehydro-3-deoxy-D-glucarate  (cytosol)
   Genes: SEH_RS20635

7. glucarate dehydratase, EC 4.2.1.40
   D-glucarate(2-) → 5-Dehydro-4-deoxy-D-glucarate + H2O  (cytosol)
   Genes: (WP_000107113.1 or SEH_RS17215 or WP_071526805.1) or WP_000282953.1

8. D-glucarate hydro-lyase, EC 4.2.1.40
   D-glucarate(2-) → 2-Dehydro-3-deoxy-D-glucarate + H2O  (cytosol)
   Genes: (WP_071526805.1 or SEH_RS17215 or WP_000107113.1) or WP_000282953.1

9. L-Gulono-1,4-lactone lactonohydrolase
   L-gulono-1,4-lactone + H2O ⇌ L-gulonate + H+  (cytosol)
   Genes: WP_000560527.1